BiGGr 562_34018: Purine metabolism
Organism: Escherichia coli (genome 562.34018)
3 reactions and 2 genes.
The model file names no subsystems; reactions are grouped by the subsystem or pathway that their identifiers have in BiGG, VMH, KEGG or MetaCyc, so a group may be only a fragment of its pathway.

1. guanylate cyclase, EC 4.6.1.1, 4.6.1.2
   GTP(4-) → 3',5'-cyclic GMP(1-) + diphosphate(3-)  (cytosol)
   Rhea 13665

2. guanosine-5'-triphosphate,3'-diphosphate diphosphatase, EC 3.6.1.11, 3.6.1.40
   guanosine 3'-diphosphate 5'-triphosphate(7-) + H2O → hydron + phosphate + guanosine 3',5'-bis(diphosphate)(6-)  (cytosol)
   Genes: NCNIDKKO_05850
   Rhea 13073

3. guanine deaminase, EC 3.5.4.3
   guanine + H2O + hydron → ammonium + 7H-xanthine  (cytosol)
   Genes: NCNIDKKO_05130

Genes: NCNIDKKO_05130, NCNIDKKO_05850